Redox Metabolism in an organism or community that the file does not name
Subsystem of SRR9205827.asm1 (Gibbons-Lab/2021_microbiome_course_data), a genome-scale metabolic model of an organism or community that the file does not name. It holds 7 reactions and 9 genes.
The model file names no subsystems; reactions are grouped by the subsystem or pathway that their identifiers have in BiGG, VMH, KEGG or MetaCyc, so a group may be only a fragment of its pathway.

1. Aldehyde dehydrogenase  formaldehyde  NAD (ALDD1), EC 1.2.1.46
   Formaldehyde + H2O + NAD+ -> Formate + 2 H+ + NADH  (cytosol)
   Genes: k141_32_21 or k141_72_237 or (k141_32_20 and k141_32_21)

2. CYTBD2
   2 H+ [cytosol] + Menaquinol 8 [cytosol] + 0.5 O2 [cytosol] -> H2O [cytosol] + 2 H+ [extracellular space] + Menaquinone 8 [cytosol]
   Genes: k141_114_335

3. MYCTR
   2 Mycothiol (reduced) + NADP+ <-> H+ + Mycothiol (oxidized - dimer) + NADPH  (cytosol)
   Genes: k141_42_57

4. MYCTR2
   Oxidized glutathione + 2 Mycothiol (reduced) -> 2 Reduced glutathione + Mycothiol (oxidized - dimer)  (cytosol)
   Genes: k141_42_57

5. Nitronate Monooxygenase (NMO)
   Ethanolamine + Reduced FMN + O2 -> Acetaldehyde + FMN C17H19N4O9P + Nitrite + 6 H+  (cytosol)
   Genes: k141_120_11 or k141_33_15

6. CMCBTFL
   Carboxymycobactin T (R=8 carbon, final carbon is carboxyl group) [cytosol] + Iron (Fe3+) [extracellular space] -> Iron(III) chelated carboxymycobactin T (R=8 carbon, final carbon is carboxyl group) [cytosol]
   Genes: k141_96_60 and k141_96_61

7. CMCBTFU
   Iron(III) chelated carboxymycobactin T (R=8 carbon, final carbon is carboxyl group) -> Carboxymycobactin T (R=8 carbon, final carbon is carboxyl group) + Iron (Fe3+) + H+  (cytosol)
   Genes: k141_96_60 and k141_96_61